One subsystem of 1496.2554.PATRIC.KEGGprot.bhi (csbl/cdifficile_diet_interactions), a genome-scale metabolic model of an organism or community that the file does not name: 7 reactions and 16 genes.
The model file names no subsystems; reactions are grouped by the subsystem or pathway that their identifiers have in BiGG, VMH, KEGG or MetaCyc, so a group may be only a fragment of its pathway.
Identifiers like ddf:DEFDS_1240 are KEGG genes, often of other species, which seem to stand in for this genome's matching genes.

1. Butanoyl-Coa:Phosphate Butanoyltransferase, EC 2.3.1.19
   Phosphate + Butyryl-CoA ⇌ Butanoylphosphate + CoA  (cytosol)
   Genes: ddf:DEFDS_1240 or cdf:CD630_01120 or cdf:CD630_24250 or cdf:CD630_07150 or cni:Calni_0776

2. Atp:Butanoate 1-Phosphotransferase, EC 2.7.2.7
   Butyrate + ATP ⇌ ADP + Butanoylphosphate  (cytosol)
   Genes: cdf:CD630_01130 or cdf:CD630_24260 or cdf:CD630_23790

3. Vinylacetyl-CoA delta3-delta2-isomerase, EC 5.3.3.3
   3-Butenoyl-CoA ⇌ Crotonyl-CoA  (cytosol)
   Genes: cdf:CD630_23410

4. Succinate-Semialdehyde:Nadp+ Oxidoreductase (Coa-Acylating), EC 1.2.1.76
   NADPH + H+ + Succinyl-CoA ⇌ NADP + CoA + 4-Oxobutanoate  (cytosol)
   Genes: cdf:CD630_23420

5. 4-Hydroxybutanoate:NAD+ oxidoreductase, EC 1.1.1.61, 1.2.1.16
   NADH + H+ + 4-Oxobutanoate ⇌ NAD + 4-Hydroxybutanoate  (cytosol)
   Genes: cdc:CD196_2181

6. RXN-8889, EC 2.8.3.-
   4-Hydroxybutanoate + Acetyl-CoA ⇌ 4-Hydroxybutyryl-CoA + Acetate  (cytosol)
   Genes: cdf:CD630_23390 or med:MELS_0437 or ctyk:CTK_C07660

7. Butanoyl-CoA:acetate CoA-transferase, EC 2.8.3.8
   Acetate + Butyryl-CoA ⇌ Acetyl-CoA + Butyrate  (cytosol)
   Genes: cdf:CD630_26780 or cdc:CD196_2518

Subsystem: Butanoate metabolism